LC (Chrats-Melkonian/mi_cheese): genome-scale metabolic model of an organism or community that the file does not name
File LC.xml in the GitHub repository Chrats-Melkonian/mi_cheese.
Description: This model was built with CarveMe version 1.4.1

The model has 1630 reactions, 1168 metabolites and 668 genes. Metabolites by compartment: cytosol 820, periplasm 175, extracellular space 173.
The model file names no subsystems; reactions are grouped by the subsystem or pathway that their identifiers have in BiGG, VMH, KEGG or MetaCyc, so a group may be only a fragment of its pathway.

Subsystems (reactions, genes):
- Exchange and demand reactions: 173, 0
- Transport, Inner Membrane: 132, 66
- Cell Envelope Biosynthesis: 115, 36
- Transport: 112, 125
- Glycerophospholipid metabolism: 103, 9
- Cofactor and Prosthetic Group Biosynthesis: 101, 74
- Nucleotide Salvage Pathway: 97, 42
- Alternate Carbon Metabolism: 76, 61
- Transport, Outer Membrane Porin: 47, 1
- Lipopolysaccharide Biosynthesis / Recycling: 47, 9
- Transport, extracellular: 34, 27
- Membrane Lipid Metabolism: 31, 13
- Inorganic Ion Transport and Metabolism: 27, 22
- Arginine and proline metabolism: 23, 15
- Methionine Metabolism: 23, 14
- Murein Recycling: 22, 7
- Purine and Pyrimidine Biosynthesis: 21, 22
- Tyrosine, Tryptophan, and Phenylalanine Metabolism: 20, 22
- Glycolysis / Gluconeogenesis: 19, 35
- Oxidative Phosphorylation: 19, 18
- Reactions with no subsystem: 18, 14
- Valine, leucine, and isoleucine metabolism: 14, 6
- Fatty acid synthesis: 14, 5
- Cysteine Metabolism: 13, 12
- Threonine and Lysine Metabolism: 13, 12
- Nucleotides and nucleic acids: 12, 7
- Citric Acid Cycle: 12, 8
- Carbohydrates and related molecules: 12, 9
- Folate Metabolism: 12, 8
- Pyruvate metabolism: 11, 10
- Amino acids and related molecules: 11, 9
- Pentose phosphate pathway: 11, 11
- Transport, Outer Membrane: 9, 2
- Histidine metabolism: 9, 10
- Glycine and Serine Metabolism: 9, 11
- Membrane Metabolism: 9, 0
- Aromatic Compounds Degradation, Nicotinic acid pathway: 6, 1
- Butanoate metabolism: 6, 3
- Alanine and Aspartate Metabolism: 6, 9
- Sterol Biosynthesis: 6, 3
- Valine, leucine and isoleucine degradation: 6, 2
- Aromatic Compounds Degradation, B Ketoadipate pathway: 5, 1
- Methylglyoxal Metabolism: 5, 7
- ATP-driven transport: 5, 6
- Nitrogen metabolism: 5, 3
- Pyrimidine metabolism: 5, 3
- Vitamins and Cofactor Biosynthesis: 5, 3
- Murein Biosynthesis: 5, 3
- 4 hydroxyphenylacetate catabolism: 4, 0
- PHAs Metabolism: 4, 0
- Nucleotide Metabolism: 4, 4
- Starch and sucrose metabolism: 4, 5
- Membrane bioenergetics: 4, 5
- Energy Metabolism: 4, 1
- Glutamate metabolism: 4, 4
- NAD Metabolism: 4, 2
- Aromatic Acid Breakdown: 3, 2
- Galactose metabolism: 3, 5
- Nucleotides: 3, 2
- Amino Acid Metabolism: 3, 3
- Other Amino Acid Metabolism: 3, 2
- Fatty Acid Metabolism: 3, 0
- Fatty acid activation: 3, 1
- Central Metabolism: 3, 2
- 1 2 Propanediol Catabolism: 2, 0
- Glycolysis: 2, 1
- Tyrosine metabolism: 2, 0
- Lipids: 2, 4
- Glycerolipid metabolism: 2, 2
- Starch metabolism: 2, 1
- Riboflavin metabolism: 2, 2
- Polyprenyl Metabolism: 2, 1
- Photosynthesis: 2, 1
- Xylan Metabolism: 2, 1
- Mannan Metabolism: 2, 0
- Anaplerotic Reactions: 2, 3
- Oxidoreduction of electron transfer metabolites: 2, 2
- Biomass and maintenance functions: 2, 3
- TCA cycle: 2, 3
- Gluconeogenesis: 2, 1
- Pentose and glucuronate interconversions: 2, 1
- Glycine, serine, alanine, and threonine metabolism: 2, 1
- Ubiquinone and other terpenoid-quinone biosynthesis: 1, 1
- Benzoate degradation: 1, 1
- Carbohydrate Metabolism: 1, 1
- Vitamins & Cofactor Biosynthesis: 1, 1
- Pyruvate Met: 1, 1
- Purine metabolism (De novo): 1, 2
- IMP Biosynthesis: 1, 0
- Redox Metabolism: 1, 1
- Phenylalanine, tyrosine and tryptophan biosynthesis: 1, 2
- beta-Alanine metabolism: 1, 0
- Sulfur metabolism: 1, 0
- ARG transport: 1, 1
- Alternate Carbon and Nitrogen source, Amines and Polyamines Metabolism: 1, 0
- Secondary transporters: 1, 0
- Purine metabolism: 1, 1
- Folate biosynthesis: 1, 1
- UTP/CTP de novo Synthesis: 1, 0
- Fatty Acid Degradation: 1, 1
- Respiratory chain: 1, 0
- Fructose and mannose metabolism: 1, 2
- Phosphate and sulfur: 1, 0
- Glycine, serine and threonine metabolism: 1, 0
- One carbon pool by folate: 1, 0
- Putative Transporters: 1, 1
- Glyoxylate Metabolism: 1, 1
- Glycogen Metabolism: 1, 1
- Glyoxylate and dicarboxylate metabolism: 1, 1
- Glutathione metabolism: 1, 1
- Fatty acid elongation: 1, 4
- Inositol phosphate metabolism: 1, 0
- Nicotinate and nicotinamide metabolism: 1, 1
- Nitrite metabolism: 1, 1
- ORN transport: 1, 2
- Propanoate metabolism: 1, 0
- Glycogen and sucrose metabolism: 1, 0
- Alanine, aspartate and glutamate metabolism: 1, 1
- Lipopolysaccharide biosynthesis: 1, 1
- Cofactor and Prosthetic Group Metabolism: 1, 2
- Thiamine metabolism: 1, 1
- Tryptophan metabolism: 1, 2
- Aminosugar metabolism: 1, 2
- Transport, ABC system: 1, 1

Biomass reaction Biomass reaction: 0.000215957 10-Formyltetrahydrofolate + 0.497466 L-Alanine + 0.000215957 S-Adenosyl-L-methionine + 0.286451 L-Arginine + 0.233442 L-Asparagine + 0.233442 L-Aspartate + 52.4155 ATP + 0.00504062 Calcium + 0.00504062 Chloride + 0.000557809 Coenzyme A + 9.68419e-05 Co2+ + 0.129292 CTP + 0.000686609 Cu2+ + 0.0886878 L-Cysteine + 0.0253397 DATP + 0.0261638 DCTP + 0.0261638 DGTP + 0.0253397 DTTP + 0.000215957 Flavin adenine dinucleotide oxidized + 0.00650293 Fe2+ + 0.00756142 Fe3+ + 0.254849 L-Glutamine + 0.254849 L-Glutamate + 0.59329 Glycine + 0.208303 GTP + 47.0666 H2O + 0.0917461 L-Histidine + 0.281354 L-Isoleucine + 0.189029 Potassium + 0.436303 L-Leucine + 0.332324 L-Lysine + 0.148832 L-Methionine + 0.00840103 Magnesium + 0.000215957 5,10-Methylenetetrahydrofolate + 0.000669178 Mn2+ + 9.68419e-05 Menaquinol 8 + 0.00177318 Nicotinamide adenine dinucleotide + 0.000432883 Nicotinamide adenine dinucleotide phosphate + 0.179414 L-Phenylalanine + 0.214074 L-Proline + 0.000215957 Pyridoxal 5'-phosphate + 0.000215957 Riboflavin + 0.208977 L-Serine + 0.004201 Sulfate + 0.000215957 5,6,7,8-Tetrahydrofolate + 0.000215957 Thiamine diphosphate + 0.245675 L-Threonine + 0.0550478 L-Tryptophan + 0.133541 L-Tyrosine + 0.0968419 Undecaprenyl-diphospho-N-acetylmuramoyl-(N-acetylglucosamine)-L-ala-D-glu-meso-2,6-diaminopimeloyl-D-ala-D-ala + 0.139553 UTP + 0.409798 L-Valine + 0.000330231 Zinc => 52.2462 ADP + 52.2462 H+ + 52.242 Phosphate + 0.749462 Diphosphate